# Glutathione metabolism - Streptococcus pyogenes NZ131 (serotype M49)
KEGG pathway soz00480
Organism: Streptococcus pyogenes NZ131 (serotype M49) (Prokaryotes > Bacteria > Bacilli > Streptococcus)
Derived from the reference map by orthology, which does not show that the pathway is active here.
Class: Metabolism > Metabolism of other amino acids

## Reactions
  NADPH + Glutathione disulfide => NADP+ + Glutathione. 2 Glutathione + NADP+ <=> Glutathione disulfide + NADPH + H+ (R00115, EC 1.8.1.7). Catalysed by glutathione reductase (NADPH): gor (Spy49_0637).
  Glutathione => Glutathione disulfide. Hydrogen peroxide + 2 Glutathione <=> Glutathione disulfide + 2 H2O (R00274, EC 1.11.1.9). Catalysed by glutathione peroxidase: Spy49_0511c.
  Cys-Gly => Glycine + L-Cysteine. Cys-Gly + H2O <=> L-Cysteine + Glycine (R00899, EC 3.4.11.2). Catalysed by aminopeptidase N: pepN (Spy49_0981c).
  RX + Glutathione => R-S-Glutathione. RX + Glutathione <=> Halide + R-S-Glutathione (R03522, EC 2.5.1.18). Catalysed by glutathione S-transferase: Spy49_0727.
  R-S-Cysteinylglycine => S-Substituted L-cysteine + Glycine. R-S-Cysteinylglycine + H2O <=> S-Substituted L-cysteine + Glycine (R04951, EC 3.4.11.2). Catalysed by aminopeptidase N: pepN.
